A KEGG organism pathway
Organism: Shewanella sp. WE21 (Prokaryotes > Bacteria > other Gammaproteobacteria > Shewanella)
Derived from the reference map by orthology, which does not show that the pathway is active here.

[Reaction sequence 1]
1) Acetyl-CoA + Oxaloacetate <=> Citrate. Citrate + CoA <=> Acetyl-CoA + H2O + Oxaloacetate (R00351, EC 2.3.3.1, 2.3.3.5). Catalysed by citrate synthase: gltA (CKQ84_21455); 2-methylcitrate synthase: CKQ84_05835.
2) Citrate <=> cis-Aconitate. Citrate <=> cis-Aconitate + H2O (R01325, EC 4.2.1.3). Catalysed by aconitate hydratase 2 / 2-methylisocitrate dehydratase: acnB (CKQ84_05320).
3) cis-Aconitate <=> Isocitrate. Isocitrate <=> cis-Aconitate + H2O (R01900, EC 4.2.1.3). Catalysed by aconitate hydratase 2 / 2-methylisocitrate dehydratase: acnB.
4) Isocitrate => Glyoxylate. Isocitrate <=> Succinate + Glyoxylate (R00479, EC 4.1.3.1). Catalysed by isocitrate/methylisocitrate lyase: CKQ84_01110.
5) Acetyl-CoA + Glyoxylate <=> (S)-Malate. (S)-Malate + CoA <=> Acetyl-CoA + H2O + Glyoxylate (R00472, EC 2.3.3.9). Catalysed by malate synthase: CKQ84_01115.
6) (S)-Malate <=> Oxaloacetate. (S)-Malate + NAD+ <=> Oxaloacetate + NADH + H+ (R00342, EC 1.1.1.37). Catalysed by malate dehydrogenase: CKQ84_04120.

[Reaction sequence 2 (genes listed for only part of it)]
1) D-Ribulose 1,5-bisphosphate => 2-Phosphoglycolate + 3-Phospho-D-glycerate. Reaction R03140. No gene is listed for this step.
2) 2-Phosphoglycolate => Glycolate. 2-Phosphoglycolate + H2O <=> Glycolate + Orthophosphate (R01334, EC 3.1.3.18). Catalysed by phosphoglycolate phosphatase: CKQ84_06135, CKQ84_22795.
3) Glycolate + Oxygen <=> Glyoxylate + Hydrogen peroxide. Reaction R00475. No gene is listed for this step.
4) Hydrogen peroxide => Oxygen. 2 Hydrogen peroxide <=> Oxygen + 2 H2O (R00009, EC 1.11.1.6). Catalysed by catalase: CKQ84_02985, CKQ84_09560, CKQ84_23550.
5) From the product of step 3: Glyoxylate + L-Glutamate => 2-Oxoglutarate + Glycine. Glycine + 2-Oxoglutarate <=> Glyoxylate + L-Glutamate (R00372, EC 2.6.1.44). Catalysed by alanine-glyoxylate transaminase / serine-glyoxylate transaminase / serine-pyruvate transaminase: CKQ84_05745.
- Alternative to step 5: Glyoxylate => Glycine. L-Alanine + Glyoxylate <=> Pyruvate + Glycine (R00369, EC 2.6.1.44). Catalysed by alanine-glyoxylate transaminase / serine-glyoxylate transaminase / serine-pyruvate transaminase: CKQ84_05745.
6) Glycine => L-Serine. 5,10-Methylenetetrahydrofolate + Glycine + H2O <=> Tetrahydrofolate + L-Serine (R00945, EC 2.1.2.1). Catalysed by glycine hydroxymethyltransferase: glyA (CKQ84_14000).
7) L-Serine + Glyoxylate <=> Hydroxypyruvate + Glycine (R00588, EC 2.6.1.45). Catalysed by alanine-glyoxylate transaminase / serine-glyoxylate transaminase / serine-pyruvate transaminase: CKQ84_05745.
8) Hydroxypyruvate => D-Glycerate. D-Glycerate + NAD+ <=> Hydroxypyruvate + NADH + H+ (R01388, EC 1.1.1.29). Catalysed by glycerate dehydrogenase: CKQ84_02525.
9) D-Glycerate => 3-Phospho-D-glycerate. Reaction R01514. No gene is listed for this step.
10) From the product of step 7: Glycine => Ammonia. Glycine + Tetrahydrofolate + NAD+ <=> 5,10-Methylenetetrahydrofolate + Ammonia + CO2 + NADH + H+ (R01221, EC 1.4.1.27). Catalysed by glycine cleavage system P protein (glycine dehydrogenase): CKQ84_04060; dihydrolipoyl dehydrogenase: lpdA (CKQ84_05350); glycine cleavage system T protein (aminomethyltransferase): gcvT (CKQ84_04070); glycine cleavage system H protein: gcvH (CKQ84_04065).

[Further reactions]
- Acetyl-CoA => Acetoacetyl-CoA. 2 Acetyl-CoA <=> CoA + Acetoacetyl-CoA (R00238, EC 2.3.1.9). Catalysed by acetyl-CoA C-acetyltransferase: CKQ84_00285.
- Formate <=> CO2. Formate + NAD+ <=> H+ + CO2 + NADH (R00519, EC 1.17.1.9). Catalysed by formate dehydrogenase major subunit: CKQ84_03120, CKQ84_06295, CKQ84_06315; formate dehydrogenase iron-sulfur subunit: CKQ84_06300, CKQ84_06320, fdxH (CKQ84_08710); formate dehydrogenase subunit gamma: CKQ84_06305, CKQ84_06325, CKQ84_08715.
- Glycolate <=> Glyoxylate. Glycolate + NAD+ <=> Glyoxylate + NADH + H+ (R00717, EC 1.1.1.29). Catalysed by glycerate dehydrogenase: CKQ84_02525.
- L-Glutamate => L-Glutamine. ATP + L-Glutamate + Ammonia <=> ADP + Orthophosphate + L-Glutamine (R00253, EC 6.3.1.2). Catalysed by glutamine synthetase: CKQ84_01960, glnA (CKQ84_09905), CKQ84_19580.
- D-Glycerate => 2-Phospho-D-glycerate. D-Glycerate + ATP <=> 2-Phospho-D-glycerate + ADP (R08572, EC 2.7.1.165). Catalysed by glycerate 2-kinase: CKQ84_23560.
- Acetate => Acetyl-CoA. ATP + Acetate + CoA <=> AMP + Diphosphate + Acetyl-CoA (R00235, EC 6.2.1.1). Catalysed by acetyl-CoA synthetase: acs (CKQ84_22565).
- 4-Hydroxy-2-oxoglutarate <=> Pyruvate + Glyoxylate (R00470, EC 4.1.3.42). Catalysed by 2-dehydro-3-deoxyphosphogluconate aldolase / (4S)-4-hydroxy-2-oxoglutarate aldolase: CKQ84_19555.
- N-Formylderivatives => Formate. 10-Formyltetrahydrofolate + H2O <=> Formate + Tetrahydrofolate (R00944, EC 3.5.1.10). Catalysed by formyltetrahydrofolate deformylase: purU (CKQ84_00535).
- meso-Tartaric acid <=> 2-Hydroxy-3-oxosuccinate. meso-Tartaric acid + NAD+ <=> 2-Hydroxy-3-oxosuccinate + NADH + H+ (R02545, EC 1.1.1.93). Catalysed by tartrate dehydrogenase/decarboxylase / D-malate dehydrogenase: CKQ84_13025.
- (R,R)-Tartaric acid <=> 2-Hydroxy-3-oxosuccinate. (R,R)-Tartaric acid + NAD+ <=> 2-Hydroxy-3-oxosuccinate + NADH + H+ (R06180, EC 1.1.1.93). Catalysed by tartrate dehydrogenase/decarboxylase / D-malate dehydrogenase: CKQ84_13025.

Name of this pathway: Glyoxylate and dicarboxylate metabolism - Shewanella sp. WE21
KEGG pathway shew00630
Class: Metabolism > Carbohydrate metabolism

[Modules complete in this genome]
- Glyoxylate cycle (M00012)
- Glycine cleavage system (M00621)
